Boundary conditions - alternative fuels in Mus musculus
Subsystem of mitoMAP (james-os/Metabolic-pipeline), a genome-scale metabolic model of Mus musculus. It holds 5 reactions.

1. ETOHt ethanol reversible transport (ETOHt)
   Ethanol [external] => Ethanol [cytosol] Closed in the default model.

2. BUTt2r Butyrate transport via proton symport, reversible (BUTt2r)
   Butanoic acid [external] + H [external] <=> Butanoic acid [cytosol] + H [cytosol]

3. GLYCt glycerol transport via channel (GLYCt)
   Glycerol [cytosol] <=> Glycerol [external]

4. r0942 Creatine storage (r0942)
   Creatine [cytosol] => Creatine [external] Closed in the default model.

5. r0942b mitoMap Phosphocreatine storage (r0942b_mitoMap)
   Phosphocreatine [cytosol] => Phosphocreatine [external] Closed in the default model.